One subsystem of Atribacterota (hariszaf/metabolic_toy_model), a genome-scale metabolic model of an organism or community that the file does not name: 6 reactions and 13 genes.
The model file names no subsystems; reactions are grouped by the subsystem or pathway that their identifiers have in BiGG, VMH, KEGG or MetaCyc, so a group may be only a fragment of its pathway.

- ATP + Pyruvate + H2CO3 -> ADP + Phosphate + Oxaloacetate + H+ in the cytosol. Pyruvate:carbon-dioxide ligase (ADP-forming) (EC 6.4.1.1), encoded by ENSB:nApzU1yHxOuajmp.
- H2O + Acetyl-CoA + Oxaloacetate -> CoA + H+ + Citrate in the cytosol. acetyl-CoA:oxaloacetate C-acetyltransferase (thioester-hydrolysing) (EC 2.3.3.1, 2.3.3.16, 2.3.3.3), encoded by ENSB:wS9LIGhSXMUfrzJ.
- Citrate <-> H2O + cis-Aconitate in the cytosol. citrate hydro-lyase (cis-aconitate-forming) (EC 4.2.1.3, 4.2.1.4), encoded by ENSB:Lx6YHBRxtADhd3O.
- Isocitrate <-> H2O + cis-Aconitate in the cytosol. isocitrate hydro-lyase (cis-aconitate-forming) (EC 4.2.1.3), encoded by ENSB:Lx6YHBRxtADhd3O.
- L-Malate <-> H2O + Fumarate in the cytosol. (S)-malate hydro-lyase (fumarate-forming) (EC 4.2.1.2), encoded by ENSB:ybfjeaFcXixgMtA or ENSB:GPYohRh503xeaNj.
- CoA + 2-Oxoglutarate + 2 Oxidizedferredoxin -> CO2 + H+ + Succinyl-CoA + 2 Reducedferredoxin in the cytosol. 2-oxoglutarate:ferredoxin oxidoreductase (decarboxylating) (EC 1.2.7.3), encoded by ENSB:jfHaWRAWyqUHcfu or ENSB:ORLBIJAotyDTPJo or ENSB:KG1PT12vR_-_2dF or ENSB:UhyAmvoT1-pdPgE or ENSB:hotBlBZOT5tibe1 or ENSB:VjMqsb4wdi5Yt3j or ENSB:Cul3PuSoVGSYaTY or ENSB:l7Vkdh-jraUPQoT.

Genes: ENSB:nApzU1yHxOuajmp, ENSB:ybfjeaFcXixgMtA, ENSB:GPYohRh503xeaNj, ENSB:Lx6YHBRxtADhd3O, ENSB:wS9LIGhSXMUfrzJ, ENSB:jfHaWRAWyqUHcfu, ENSB:ORLBIJAotyDTPJo, ENSB:KG1PT12vR_-_2dF, ENSB:UhyAmvoT1-pdPgE, ENSB:hotBlBZOT5tibe1, ENSB:VjMqsb4wdi5Yt3j, ENSB:Cul3PuSoVGSYaTY, ENSB:l7Vkdh-jraUPQoT

Subsystem: Citrate cycle (TCA cycle)